Path2Models BMID000000141585: Folate biosynthesis
Organism: Corynebacterium pseudotuberculosis 316
20 reactions and 10 genes.
The model assigns no subsystems; reactions are grouped by the KEGG pathway of their KEGG reaction, so a group may be only a fragment of its pathway. Arrows are two-way because the pipeline did not curate directions.

1. dihydrofolate:NAD+ oxidoreductase (MNXR14999_i), EC 1.5.1.3
   H(+) + NADH(2-) + folate <-> dihydrofolate(2-) + NAD(+)  (intracellular)
   Genes: Cp316_0653

2. 5,6,7,8-tetrahydrofolate:NAD+ oxidoreductase (MNXR14705_i), EC 1.5.1.3
   H(+) + NADH(2-) + dihydrofolate(2-) <-> (6S)-5,6,7,8-tetrahydrofolate + NAD(+)  (intracellular)
   Genes: Cp316_0653

3. 5,6,7,8-tetrahydrofolate:NAD+ oxidoreductase (MNXR14706_i), EC 1.5.1.3
   2 H(+) + 2 NADH(2-) + folate <-> (6S)-5,6,7,8-tetrahydrofolate + 2 NAD(+)  (intracellular)
   Genes: Cp316_0653

4. 5,6,7,8-tetrahydrofolate:NADP+ oxidoreductase (MNXR1561_i), EC 1.5.1.3
   H(+) + dihydrofolate(2-) + NADPH <-> NADP(+) + (6S)-5,6,7,8-tetrahydrofolate  (intracellular)
   Genes: Cp316_0653

5. dihydrofolate:NADP+ oxidoreductase (MNXR2269_i), EC 1.5.1.3
   H(+) + NADPH + folate <-> dihydrofolate(2-) + NADP(+)  (intracellular)
   Genes: Cp316_0653

6. 7,8-dihydropteroate:L-glutamate ligase (ADP-forming) (MNXR32670_i), EC 6.3.2.12, 6.3.2.17
   H(+) + dihydrofolate(2-) + ADP + phosphate <-> ATP + L-glutamate + 7,8-dihydropteroate  (intracellular)
   Genes: Cp316_1631

7. 2-amino-4-hydroxy-6-hydroxymethyl-7,8-dihydropteridine-diphosphate:4-aminobenzoate 2-amino-4-hydroxydihydropteridine-6-methenyltransferase (MNXR55231_i), EC 2.5.1.15
   2-Amino-4-hydroxy-6-hydroxymethyl-7,8-dihydropteridine diphosphate + 4-aminobenzoate <-> diphosphate(3-) + 7,8-dihydropteroate  (intracellular)
   Genes: Cp316_0809 or Cp316_1845

8. 2-amino-4-hydroxy-6-hydroxymethyl-7,8-dihydropteridine:4-aminobenzoate 2-amino-4-hydroxydihydropteridine-6-methenyltransferase (MNXR1587_i), EC 2.5.1.15
   H2O + 7,8-dihydropteroate <-> 4-aminobenzoate + 2-amino-6-(hydroxymethyl)-7,8-dihydropteridin-4-ol  (intracellular)
   Genes: Cp316_0809 or Cp316_1845

9. ATP:2-amino-4-hydroxy-6-hydroxymethyl-7,8-dihydropteridine 6'-pyrophosphotransferase (MNXR55638_i), EC 2.7.6.3
   H(+) + 2-Amino-4-hydroxy-6-hydroxymethyl-7,8-dihydropteridine diphosphate + AMP <-> ATP + 2-amino-6-(hydroxymethyl)-7,8-dihydropteridin-4-ol  (intracellular)
   Genes: Cp316_1843

10. 2-amino-4-hydroxy-6-(D-erythro-1,2,3-trihydroxypropyl)-7,8-dihydropteridine glycolaldehyde-lyase (MNXR1567_i), EC 4.1.2.25
   7,8-dihydroneopterin <-> glycolaldehyde + 2-amino-6-(hydroxymethyl)-7,8-dihydropteridin-4-ol  (intracellular)
   Genes: Cp316_1844

11. 4-amino-4-deoxychorismate pyruvate-lyase (MNXR467_i), EC 4.1.3.38
   H(+) + pyruvate + 4-aminobenzoate <-> 4-amino-4-deoxychorismate(1-)  (intracellular)
   Genes: Cp316_1771

12. chorismate:L-glutamine aminotransferase (MNXR30623_i), EC 2.6.1.85
   chorismate(2-) + L-glutamine zwitterion <-> 4-amino-4-deoxychorismate(1-) + L-glutamate  (intracellular)
   Genes: Cp316_1637

13. Tetrahydrofolyl-[Glu](n):L-glutamate gamma-ligase (ADP-forming) (MNXR36005_i), EC 6.3.2.17
   Tetrahydrofolyl-[Glu](n) + ATP + L-glutamate <-> Tetrahydrofolyl-[Glu](n) + ADP + phosphate  (intracellular)
   Genes: Cp316_1631

14. Tetrahydrofolate:L-glutamate gamma-ligase (ADP-forming) (MNXR55940_i), EC 6.3.2.17
   ATP + (6S)-5,6,7,8-tetrahydrofolate + L-glutamate <-> a tetrahydrofolate-glutamate + ADP + phosphate  (intracellular)
   Genes: Cp316_1631

15. GTP 8,9-lyase (cyclic pyranopterin monophosphate-forming) (MNXR61132_i), EC 4.1.99.18
   H2O + GTP <-> diphosphate(3-) + cyclic pyranopterin monophosphate hydrate  (intracellular)
   Genes: Cp316_0384

16. 5,6,7,8-tetrahydrofolate:NADP+ oxidoreductase (MNXR14707_i), EC 1.5.1.3
   2 H(+) + 2 NADPH + folate <-> 2 NADP(+) + (6S)-5,6,7,8-tetrahydrofolate  (intracellular)
   Genes: Cp316_0653

17. 2-Amino-4-hydroxy-6-(erythro-1,2,3-trihydroxypropyl) dihydropteridine triphosphate hydrolase (MNXR59688_i), EC 3.5.4.16
   H(+) + H2O + 7,8-dihydroneopterin 3'-triphosphate(4-) <-> 2,5-Diamino-6-(5'-triphosphoryl-3',4'-trihydroxy-2'-oxopentyl)- amino-4-oxopyrimidine  (intracellular)
   Genes: Cp316_1846

18. 2,5-Diaminopyrimidine nucleoside triphosphate mutase (MNXR59765_i), EC 3.5.4.16
   H(+) + triaminopyrimidine triphosphate <-> 2,5-Diamino-6-(5'-triphosphoryl-3',4'-trihydroxy-2'-oxopentyl)- amino-4-oxopyrimidine  (intracellular)
   Genes: Cp316_1846

19. GTP 8,9-hydrolase (MNXR59148_i), EC 3.5.4.16
   H(+) + H2O + GTP <-> Formamidopyrimidine nucleoside triphosphate  (intracellular)
   Genes: Cp316_1846

20. formamidopyrimidine nucleoside triphosphate amidohydrolase (MNXR59764_i), EC 3.5.4.16
   H2O + Formamidopyrimidine nucleoside triphosphate <-> 2 H(+) + formate + triaminopyrimidine triphosphate  (intracellular)
   Genes: Cp316_1846

Genes: Cp316_0653, Cp316_1637, Cp316_1771, Cp316_1631, Cp316_0809, Cp316_1845, Cp316_1843, Cp316_1844, Cp316_1846, Cp316_0384